Reactions with no subsystem in Fervidobacterium nodosum (strain ATCC 35602 / DSM 5306 / Rt17-B1) (part 2 of 4)
Subsystem of Path2Models BMID000000141605, a genome-scale metabolic model of Fervidobacterium nodosum (strain ATCC 35602 / DSM 5306 / Rt17-B1). It holds 474 reactions and 251 genes.

- 2 H(+) + plastoquinol-9 + 2 an oxidized plastocyanin <-> 4 H(+) + plastoquinone-9 + 2 a reduced plastocyanin in the intracellular. Plastoquinol:oxidized-plastocyanin oxidoreductase (EC 1.10.9.1, 1.10.99.1), no gene assigned.
- H(+) + pyridoxal 5'-phosphate + 3 H2O + L-glutamate + phosphate <-> L-glutamine zwitterion + D-glyceraldehyde 3-phosphate + D-ribose 5-phosphate in the intracellular. pyridoxal 5'-phosphate synthase (glutamine hydrolyzing) (EC 4.3.3.6), encoded by MetaCyc_GC5M_1807_MONOMER.
- H(+) + pyridoxal 5'-phosphate + 4 H2O + phosphate <-> NH4(+) + D-glyceraldehyde 3-phosphate + D-ribose 5-phosphate in the intracellular. pyridoxal 5'-phosphate synthase (glutamine hydrolyzing) (EC 4.3.3.6), encoded by MetaCyc_GC5M_1807_MONOMER.
- H2O + a [protein]-L-glutamine <-> NH4(+) + peptidyl-glutamate in the intracellular. MNXR61902_i (EC 3.5.1.44), encoded by MetaCyc_GC5M_389_MONOMER.
- L-glutamate + N-acetylglutaminylglutamine amide <-> L-glutamine zwitterion + N-acetylglutaminylglutamine in the intracellular. MNXR63001_i, encoded by MetaCyc_GC5M_1806_MONOMER.
- H(+) + CoA + H2O + N-acetylglutaminylglutamine <-> acetyl-CoA(4-) + 2 L-glutamine zwitterion in the intracellular. MNXR63000_i, no gene assigned.
- acetoacetate + L-3-aminobutanoyl-CoA(3-) <-> acetyl-CoA(4-) + (5S)-5-amino-3-oxohexanoic acid zwitterion in the intracellular. MNXR20687_i, encoded by MetaCyc_GC5M_212_MONOMER.
- CoA + acetoacetyl-CoA <-> 2 acetyl-CoA(4-) in the intracellular. MNXR61851_i (EC 2.3.1.9), encoded by MetaCyc_GC5M_317_MONOMER.
- CoA + 2-methylacetoacetyl-CoA(4-) <-> acetyl-CoA(4-) + propanoyl-CoA in the intracellular. MNXR62028_i (EC 2.3.1.9), encoded by MetaCyc_GC5M_317_MONOMER.
- CoA + β-ketovaleryl-CoA <-> acetyl-CoA(4-) + propanoyl-CoA in the intracellular. MNXR62625_i (EC 2.3.1.9), encoded by MetaCyc_GC5M_317_MONOMER.
- acetate + a 2,3,4-saturated fatty acyl CoA <-> acetyl-CoA(4-) + fatty acid anion in the intracellular. MNXR61847_i (EC 2.8.3.8), encoded by MetaCyc_GC5M_215_MONOMER.
- H(+) + fatty acid anion + phosphate <-> acyl monophosphate + H2O in the intracellular. Acyl phosphate phosphohydrolase (EC 3.6.1.7), encoded by MetaCyc_GC5M_1334_MONOMER.
- H2O + 1,2-diacyl-sn-glycerol <-> H(+) + 2-acylglycerol + fatty acid anion in the intracellular. 1,2-Diacyl-sn-glycerol acylhydrolase (EC 3.1.1.-, 3.1.1.3), no gene assigned.
- 2-acylglycerol <-> a monoacylglycerol in the intracellular. MNXR63184_i, no gene assigned.
- H(+) + fatty acid anion + a primary alcohol <-> carboxylic ester + H2O in the intracellular. Carboxylic-ester hydrolase (EC 3.1.1.1), encoded by MetaCyc_GC5M_522_MONOMER or MetaCyc_GC5M_882_MONOMER.
- H2O + acyl-CoA <-> H(+) + CoA + fatty acid anion in the intracellular. Acyl-CoA hydrolase (EC 3.1.2.18, 3.1.2.19, 3.1.2.20), encoded by MetaCyc_GC5M_213_MONOMER.
- ATP + an N10-formyl-tetrahydrofolate + L-glutamate <-> ADP + an N10-formyl-tetrahydrofolate + phosphate in the intracellular. MNXR37110_i (EC 6.3.2.17), encoded by MetaCyc_GC5M_348_MONOMER.
- 5,10-methenyl-tetrahydropteroyl-[γ-Glu](n) + H2O <-> an N10-formyl-tetrahydrofolate in the intracellular. MNXR22733_i (EC 3.5.4.9), encoded by MetaCyc_GC5M_1389_MONOMER.
- a 5,10-methylene-tetrahydrofolate + ATP + L-glutamate <-> a 5,10-methylene-tetrahydrofolate + ADP + phosphate in the intracellular. MNXR37935_i (EC 6.3.2.17), encoded by MetaCyc_GC5M_348_MONOMER.
- a tetrahydrofolate-glutamate + ATP + L-glutamate <-> a tetrahydrofolate-glutamate + ADP + phosphate in the intracellular. MNXR37108_i (EC 6.3.2.17), encoded by MetaCyc_GC5M_348_MONOMER.
- 2 Fe(2+) + 2 dioxygen <-> 2 Fe(3+) + 2 superoxide in the intracellular. MNXR22215_i, no gene assigned.
- H(+) + Fe(2+) + hydrogen peroxide <-> Fe(3+) + H2O + hydroxyl in the intracellular. MNXR62621_i, no gene assigned.
- H(+) + 8-oxo-dGTP <-> dGTP(3-) + hydroxyl in the intracellular. MNXR62372_i, no gene assigned.
- H(+) + 8-oxo-GTP <-> GTP + hydroxyl in the intracellular. MNXR62371_i, no gene assigned.
- H2O + dGTP(3-) + an oxidized flavodoxin <-> a reduced flavodoxin + GTP in the intracellular. MNXR24366_i, no gene assigned.
- H2O + dCTP(3-) + an oxidized flavodoxin <-> a reduced flavodoxin + CTP(3-) in the intracellular. MNXR24363_i, no gene assigned.
- H2O + an oxidized flavodoxin + dUTP(3-) <-> UTP (3-) + a reduced flavodoxin in the intracellular. MNXR24364_i, no gene assigned.
- H2O + 2'-deoxyribonucleoside triphosphate + an oxidized flavodoxin <-> a reduced flavodoxin + ribonucleoside triphosphate in the intracellular. MNXR62120_i, encoded by MetaCyc_GC5M_1300_MONOMER.
- H2O + dATP + an oxidized flavodoxin <-> ATP + a reduced flavodoxin in the intracellular. MNXR24365_i, no gene assigned.
- H(+) + an oxidized flavodoxin + NADPH <-> a reduced flavodoxin + NADP(+) in the intracellular. MNXR20356_i (EC 1.18.1.2), encoded by MetaCyc_GC5M_285_MONOMER or MetaCyc_GC5M_1664_MONOMER.
- H(+) + a trans-2-enoyl-[acyl-carrier protein] + NADPH <-> NADP(+) + a 2,3,4-saturated fatty acyl-[acp] in the intracellular. MNXR20331_i (EC 1.3.1.10), no gene assigned.
- CO(2) + a 3-oxoacyl-[acp] + holo-[acyl-carrier protein] <-> a 2,3,4-saturated fatty acyl-[acp] + a malonyl-[acp] in the intracellular. MNXR36837_i (EC 2.3.1.41), encoded by MetaCyc_GC5M_543_MONOMER.
- a 1,2-diacylglycerol-3-phosphate + holo-[acyl-carrier protein] <-> 1-acyl-sn-glycerol 3-phosphate + a 2,3,4-saturated fatty acyl-[acp] in the intracellular. MNXR63931_i (EC 2.3.1.51), no gene assigned.
- a 1,2-diacylglycerol-3-phosphate + holo-[acyl-carrier protein] <-> 1-acyl-sn-glycerol 3-phosphate + acyl-[acyl-carrier protein] in the intracellular. acyl-ACP:1-acyl-sn-glycerol-3-phosphate 2-O-acyltransferase (EC 2.3.1.51), encoded by MetaCyc_GC5M_960_MONOMER.
- sn-glycerol 3-phosphate(2-) + acyl-[acyl-carrier protein] <-> 1-acyl-sn-glycerol 3-phosphate + holo-[acyl-carrier protein] in the intracellular. acyl-ACP:sn-glycerol-3-phosphate 1-O-acyltransferase (EC 2.3.1.15), encoded by MetaCyc_GC5M_859_MONOMER.
- CO(2) + a 3-oxo-palmitoyl-[acp] + holo-[acyl-carrier protein] <-> a myristoyl-[acp] + a malonyl-[acp] in the intracellular. MNXR37885_i (EC 2.3.1.41), encoded by MetaCyc_GC5M_543_MONOMER.
- a cis-delta11-C30:1-[acp] + a malonyl-[acp] <-> a cis-delta13-3-oxo-C32:1-[acp] + CO(2) + holo-[acyl-carrier protein] in the intracellular. MNXR64034_i (EC 2.3.1.41), encoded by MetaCyc_GC5M_543_MONOMER.
- a cis-delta13-C32:1-[acp] + a malonyl-[acp] <-> a cis-delta15-3-oxo-C34:1-[acp] + CO(2) + holo-[acyl-carrier protein] in the intracellular. MNXR64047_i (EC 2.3.1.41), encoded by MetaCyc_GC5M_543_MONOMER.
- a cis-docos-3-enoyl-[acp] + a malonyl-[acp] <-> a cis-delta5-3-oxo-C24:1-[acp] + CO(2) + holo-[acyl-carrier protein] in the intracellular. MNXR64038_i (EC 2.3.1.41), encoded by MetaCyc_GC5M_543_MONOMER.
- CO(2) + a 3-oxo-octanoyl-[acp] + holo-[acyl-carrier protein] <-> a malonyl-[acp] + a hexanoyl-[acp] in the intracellular. MNXR37881_i (EC 2.3.1.41), no gene assigned.
- CoA + CO(2) + a 3-oxo-behenoyl-[acp] <-> icosanoyl-CoA(4-) + a malonyl-[acp] in the intracellular. MNXR24531_i (EC 2.3.1.41), encoded by MetaCyc_GC5M_622_MONOMER or MetaCyc_GC5M_543_MONOMER.
- CO(2) + a 3-oxo-decanoyl-[acp] + holo-[acyl-carrier protein] <-> an octanoyl-[acp] + a malonyl-[acp] in the intracellular. MNXR37882_i (EC 2.3.1.41), no gene assigned.
- H(+) + NADH(2-) + a trans oct-2-enoyl-[acp] <-> an octanoyl-[acp] + NAD(+) in the intracellular. MNXR23950_i (EC 1.3.1.9), no gene assigned.
- H(+) + an octanoyl-[acp] + malonyl-CoA <-> CoA + CO(2) + a 3-oxo-decanoyl-[acp] in the intracellular. MNXR63794_i (EC 2.3.1.41), encoded by MetaCyc_GC5M_622_MONOMER or MetaCyc_GC5M_543_MONOMER.
- H(+) + a palmitoyl-[acp] + malonyl-CoA <-> a 3-oxo-stearoyl-[acp] + CoA + CO(2) in the intracellular. MNXR63788_i (EC 2.3.1.41), encoded by MetaCyc_GC5M_622_MONOMER or MetaCyc_GC5M_543_MONOMER.
- a palmitoyl-[acp] + a malonyl-[acp] <-> a 3-oxo-stearoyl-[acp] + CO(2) + holo-[acyl-carrier protein] in the intracellular. RXN3O-1803, encoded by MetaCyc_GC5M_622_MONOMER.
- CO(2) + a 3-oxoacyl-[acp] + holo-[acyl-carrier protein] <-> a malonyl-[acp] + acyl-[acyl-carrier protein] in the intracellular. MNXR61508_i (EC 2.3.1.41), encoded by MetaCyc_GC5M_622_MONOMER or MetaCyc_GC5M_543_MONOMER.
- CO(2) + an acetoacetyl-[acp] + holo-[acyl-carrier protein] <-> acetyl-[acyl-carrier protein] + a malonyl-[acp] in the intracellular. MNXR47463_i (EC 2.3.1.41), encoded by MetaCyc_GC5M_622_MONOMER.
- CO(2) + a 3-oxo-dodecanoyl-[acp] + holo-[acyl-carrier protein] <-> a decanoyl-[acp] + a malonyl-[acp] in the intracellular. MNXR37883_i (EC 2.3.1.41), encoded by MetaCyc_GC5M_622_MONOMER.
- H(+) + NADH(2-) + a trans-Δ2-decenoyl-[acp] <-> a decanoyl-[acp] + NAD(+) in the intracellular. MNXR23951_i (EC 1.3.1.9), no gene assigned.
- H(+) + a decanoyl-[acp] + malonyl-CoA <-> CoA + CO(2) + a 3-oxo-dodecanoyl-[acp] in the intracellular. MNXR63795_i (EC 2.3.1.41), encoded by MetaCyc_GC5M_622_MONOMER or MetaCyc_GC5M_543_MONOMER.
- H(+) + a hexanoyl-[acp] + malonyl-CoA <-> CoA + CO(2) + a 3-oxo-octanoyl-[acp] in the intracellular. MNXR63793_i (EC 2.3.1.41), encoded by MetaCyc_GC5M_622_MONOMER or MetaCyc_GC5M_543_MONOMER.
- H(+) + a dodecanoyl-[acp] + malonyl-CoA <-> CoA + CO(2) + a 3-oxo-myristoyl-[acp] in the intracellular. MNXR63796_i (EC 2.3.1.41), encoded by MetaCyc_GC5M_622_MONOMER or MetaCyc_GC5M_543_MONOMER.
- H(+) + a butyryl-[acp] + malonyl-CoA <-> CoA + CO(2) + a 3-oxo-hexanoyl-[acp] in the intracellular. MNXR63792_i (EC 2.3.1.41), encoded by MetaCyc_GC5M_622_MONOMER or MetaCyc_GC5M_543_MONOMER.
- CO(2) + a 3-oxo-hexanoyl-[acp] + holo-[acyl-carrier protein] <-> a butyryl-[acp] + a malonyl-[acp] in the intracellular. MNXR37880_i (EC 2.3.1.41), encoded by MetaCyc_GC5M_622_MONOMER.
- H(+) + NADH(2-) + a crotonyl-[acp] <-> a butyryl-[acp] + NAD(+) in the intracellular. MNXR23948_i (EC 1.3.1.9), no gene assigned.
- H(+) + NADH(2-) + acetoacetyl-CoA <-> (S)-3-hydroxybutanoyl-CoA(4-) + NAD(+) in the intracellular. MNXR62429_i (EC 1.1.1.35), no gene assigned.
- H(+) + NADH(2-) + a trans hex-2-enoyl-[acp] <-> a hexanoyl-[acp] + NAD(+) in the intracellular. MNXR23949_i (EC 1.3.1.9), no gene assigned.
- H(+) + NADH(2-) + (5-hydroxyindol-3-yl)acetaldehyde <-> NAD(+) + 5-hydroxytryptophol in the intracellular. MNXR21032_i (EC 1.1.1.1), encoded by MetaCyc_GC5M_1357_MONOMER.
- H(+) + NADH(2-) + a trans-octadec-2-enoyl-[acp] <-> a stearoyl-[acp] + NAD(+) in the intracellular. MNXR23934_i (EC 1.3.1.9), no gene assigned.
- 5 H(+) + NADH(2-) + L-glutamine residue <-> 4 H(+) + an ubiquinol + NAD(+) in the intracellular. MNXR62045_i (EC 1.6.5.3), encoded by MetaCyc_GC5M_230_MONOMER or MetaCyc_GC5M_639_MONOMER or MetaCyc_GC5M_641_MONOMER or MetaCyc_GC5M_1029_MONOMER or MetaCyc_GC5M_1794_MONOMER or MetaCyc_GC5M_1795_MONOMER or MetaCyc_GC5M_1799_MONOMER.
- L-glutamine residue + sn-glycerol 3-phosphate(2-) <-> an ubiquinol + glycerone phosphate in the intracellular. MNXR63900_i (EC 1.1.5.3), no gene assigned.
- ethanol + L-glutamine residue <-> an ubiquinol + acetaldehyde in the intracellular. MNXR62271_i (EC 1.1.5.5), encoded by MetaCyc_GC5M_1357_MONOMER.
- (S)-dihydroorotate + L-glutamine residue <-> an ubiquinol + orotate in the intracellular. MNXR63948_i (EC 1.3.5.2, 1.3.99.11), encoded by MetaCyc_GC5M_469_MONOMER.
- H(+) + NADH(2-) + L-glutamine residue <-> an ubiquinol + NAD(+) in the intracellular. MNXR63912_i (EC 1.6.5.3, 1.6.5.9), encoded by MetaCyc_GC5M_1795_MONOMER.
- NAD(+) <-> cyclic ADP-ribose: C15H20N5O13P2 + nicotinamide in the intracellular. RXN-13872, no gene assigned.
- cyclic ADP-ribose: C15H20N5O13P2 + H2O <-> ADP-D-ribose + H(+) in the intracellular. RXN-13873, no gene assigned.
- DNA + NAD(+) + (deoxynucleotides)(m) <-> AMP + beta-nicotinamide D-ribonucleotide + (deoxynucleotides)(m) in the intracellular. MNXR61938_i (EC 6.5.1.2), encoded by MetaCyc_GC5M_185_MONOMER.
- H(+) + NADH(2-) + a [2-oxoglutarate dehydrogenase E2 protein] N6-lipoyl-L-lysine <-> a [2-oxoglutarate dehydrogenase E2 protein] N6-dihydrolipoyl-L-lysine + NAD(+) in the intracellular. MNXR22917_i (EC 1.8.1.4), encoded by MetaCyc_GC5M_233_MONOMER.
- H(+) + NADH(2-) + a [pyruvate dehydrogenase E2 protein] N6-lipoyl-L-lysine <-> a [pyruvate dehydrogenase E2 protein] N6-dihydrolipoyl-L-lysine + NAD(+) in the intracellular. MNXR24110_i (EC 1.8.1.4), encoded by MetaCyc_GC5M_233_MONOMER.
- H(+) + NADH(2-) + an [apo BCAA dehydrogenase E2 protein] N6-lipoyl-L-lysine <-> an [apo BCAA dehydrogenase E2 protein] N6-dihydrolipoyl-L-lysine + NAD(+) in the intracellular. MNXR22918_i (EC 1.8.1.4), encoded by MetaCyc_GC5M_233_MONOMER.
- 2 H(+) + NADH(2-) + urate <-> 9H-xanthine + H2O + NAD(+) in the intracellular. MNXR26379_i (EC 1.17.1.4), no gene assigned.
- H(+) + NADH(2-) + a [lipoyl-carrier protein] N6-lipoyl-L-lysine <-> a [lipoyl-carrier protein] N6-dihydrolipoyl-L-lysine + NAD(+) in the intracellular. MNXR61473_i (EC 1.8.1.4), encoded by MetaCyc_GC5M_233_MONOMER.
- H(+) + NADH(2-) + lipoamide <-> (R)-dihydrolipoamide + NAD(+) in the intracellular. Dihydrolipoamide:NAD+ oxidoreductase (EC 1.8.1.4), encoded by MetaCyc_GC5M_233_MONOMER.
- (-)-ureidoglycolate + NAD(+) <-> oxalurate + NADH(2-) + H(+) in the intracellular. RXN0-7024, no gene assigned.
- 2 H(+) + AMP + NMNH <-> NADH(2-) + H2O in the intracellular. MNXR9877_i (EC 3.6.1.18, 3.6.1.22, 3.6.1.9), encoded by MetaCyc_GC5M_798_MONOMER.
- H2O + fluoroacetaldehyde + NAD(+) <-> 2 H(+) + NADH(2-) + fluoroacetate in the intracellular. fluoroacetaldehyde:NAD+ oxidoreductase (EC 1.2.1.69), no gene assigned.
- H(+) + NADH(2-) + a trans-2-enoyl-[acyl-carrier protein] <-> a 2,3,4-saturated fatty acyl-[acp] + NAD(+) in the intracellular. MNXR20330_i (EC 1.3.1.9), no gene assigned.
- nitroethane + dioxygen <-> nitrite + acetaldehyde + MNXM9214_i in the intracellular. MNXR19333_i (EC 1.13.12.16), encoded by MetaCyc_GC5M_620_MONOMER.
- H2O + cobalt-precorrin-5A <-> H(+) + cobalt-precorrin-5B + acetaldehyde in the intracellular. MNXR9226_i (EC 3.7.1.12), no gene assigned.
- 2 H(+) + S-adenosyl-L-homocysteine + cobalt-precorrin-6A <-> S-adenosyl-L-methionine + cobalt-precorrin-5B in the intracellular. MNXR9218_i (EC 2.1.1.195), no gene assigned.
- H(+) + S-adenosyl-L-homocysteine + 5'-deoxyadenosine + L-methionine zwitterion + an unsulfurated sulfur acceptor + 2-methylthio-N-6-isopentyl adenosine-37 tRNA <-> 2 S-adenosyl-L-methionine + N-6-isopentyl adenosine-37 tRNA + S-sulfanyl-[acceptor] in the intracellular. MNXR49860_i (EC 2.8.1.-), encoded by MetaCyc_GC5M_462_MONOMER.
- H(+) + biotin + 2 5'-deoxyadenosine + 2 L-methionine zwitterion + an unsulfurated sulfur acceptor <-> dethiobiotin(1-) + 2 S-adenosyl-L-methionine + S-sulfanyl-[acceptor] in the intracellular. MNXR49040_i (EC 2.8.1.6), encoded by MetaCyc_GC5M_243_MONOMER.
- S-adenosyl-L-homocysteine + cobalt-precorrin-5A <-> S-adenosyl-L-methionine + cobalt-precorrin-4 in the intracellular. MNXR37817_i (EC 2.1.1.133), no gene assigned.
- H(+) + S-adenosyl-L-methionine + cobalt-precorrin-3 <-> S-adenosyl-L-homocysteine + cobalt-precorrin-4 in the intracellular. MNXR37816_i (EC 2.1.1.131), no gene assigned.
- H(+) + S-adenosyl-L-homocysteine + cobalt-precorrin-3 <-> S-adenosyl-L-methionine + cobalt-precorrin-2 in the intracellular. MNXR37815_i (EC 2.1.1.151), no gene assigned.
- H(+) + S-adenosyl-L-homocysteine + a [protein]-N5-methyl-L-glutamine <-> S-adenosyl-L-methionine + a [protein]-L-glutamine in the intracellular. MNXR24116_i, encoded by MetaCyc_GC5M_926_MONOMER.
- 2 H(+) + an epoxyqueuosine34 in tRNA + adenine + L-methionine zwitterion <-> a 7-aminomethyl-7-deazaguanosine34 in tRNA + S-adenosyl-L-methionine in the intracellular. MNXR24120_i (EC 2.4.99.17), encoded by MetaCyc_GC5M_1774_MONOMER.
- 7-ammoniomethyl-7-deazaguanine + a guanine34 in tRNA <-> a 7-aminomethyl-7-deazaguanosine34 in tRNA + guanine in the intracellular. MNXR63854_i (EC 2.4.2.29), encoded by MetaCyc_GC5M_932_MONOMER.
- H(+) + queuine + a guanine34 in tRNA <-> guanine + queuosine at position 34 of a tRNA in the intracellular. MNXR62085_i (EC 2.4.2.29), encoded by MetaCyc_GC5M_932_MONOMER.
- an epoxyqueuosine34 in tRNA <-> queuosine at position 34 of a tRNA in the intracellular. MNXR49556_i, no gene assigned.
- H2O + guanosine <-> aldehydo-D-ribose + guanine in the intracellular. MNXR24172_i (EC 3.2.2.1), no gene assigned.
- beta-D-ribose <-> aldehydo-D-ribose in the intracellular. MNXR24255_i, no gene assigned.
- H2O + cytidine <-> aldehydo-D-ribose + cytosine in the intracellular. MNXR5507_i (EC 3.2.2.-), no gene assigned.
- H2O + uridine <-> uracil + aldehydo-D-ribose in the intracellular. MNXR6175_i (EC 3.2.2.3), no gene assigned.
- H2O + adenosine <-> adenine + aldehydo-D-ribose in the intracellular. MNXR20082_i (EC 3.2.2.7), no gene assigned.
- 5'-deoxy-5'-fluoroadenosine + phosphate <-> 5-fluoro-5-deoxy-D-ribose-1-phosphate + adenine in the intracellular. MNXR21687_i (EC 2.4.2.1), encoded by MetaCyc_GC5M_267_MONOMER or MetaCyc_GC5M_380_MONOMER.
- 5-fluoro-5-deoxy-D-ribose-1-phosphate <-> 5-fluoro-5-deoxy-d-ribulose-1-phosphate in the intracellular. MNXR21688_i (EC 5.3.1.-), encoded by MetaCyc_GC5M_1571_MONOMER.
- fluoroacetaldehyde + glycerone phosphate <-> 5-fluoro-5-deoxy-d-ribulose-1-phosphate in the intracellular. MNXR21689_i, no gene assigned.
- 5'-chloro-5'-deoxyadenosine + phosphate <-> 5-chloro-5-deoxyribose 1-phosphate + adenine in the intracellular. MNXR21667_i (EC 2.4.2.1), encoded by MetaCyc_GC5M_267_MONOMER or MetaCyc_GC5M_380_MONOMER.
- S-adenosyl-L-homocysteine + a methylated ribosomal protein L11 <-> S-adenosyl-L-methionine + a non-methylated ribosomal protein L11 in the intracellular. MNXR24277_i, encoded by MetaCyc_GC5M_1712_MONOMER.
- 5'-deoxy-5'-fluoroadenosine + L-methionine zwitterion <-> S-adenosyl-L-methionine + fluoride in the intracellular. S-adenosyl-L-methionine:fluoride adenosyltransferase (EC 2.5.1.63), encoded by MetaCyc_GC5M_82_MONOMER.
- 4-fluoro-L-threonine zwitterion + acetaldehyde <-> L-threonine zwitterion + fluoroacetaldehyde in the intracellular. fluoroacetaldehyde:L-threonine aldehydetransferase (EC 2.2.1.8), encoded by MetaCyc_GC5M_87_MONOMER.
- a cis-delta19-C38:1-[acp] + a malonyl-[acp] <-> a cis-delta21-3-oxo-C40:1-[acp] + CO(2) + holo-[acyl-carrier protein] in the intracellular. MNXR64018_i (EC 2.3.1.41), encoded by MetaCyc_GC5M_622_MONOMER.
- a cis-delta7-C26:1-[acp] + a malonyl-[acp] <-> a cis-delta9-3-oxo-C28:1-[acp] + CO(2) + holo-[acyl-carrier protein] in the intracellular. MNXR64033_i (EC 2.3.1.41), encoded by MetaCyc_GC5M_622_MONOMER.
- 1-palmitoyl-sn-glycerol 3-phosphate + a palmitoyl-[acp] <-> dipalmitoyl phosphatidate + holo-[acyl-carrier protein] in the intracellular. MNXR38007_i (EC 2.3.1.51), no gene assigned.
- 2 H(+) + 2-Methyl-4-amino-5-hydroxymethylpyrimidine diphosphate + 2-(2-carboxy-4-methylthiazol-5-yl)ethyl phosphate <-> diphosphate(3-) + CO(2) + thiamine(1+) monophosphate(2-) in the intracellular. MNXR62640_i (EC 2.5.1.3), no gene assigned.
- a 3-oxo-glutaryl-[acp] methyl ester + CoA + CO(2) <-> a malonyl-[acp] + malonyl-CoA methyl ester in the intracellular. MNXR62388_i (EC 2.3.1.180), no gene assigned.
- H(+) + a 1,2-diacylglycerol-3-phosphate + CTP(3-) <-> diphosphate(3-) + a CDP-2,3,4-saturated-diacylglycerol in the intracellular. MNXR63932_i (EC 2.7.7.41), encoded by MetaCyc_GC5M_1552_MONOMER.
- 2 diphosphate(3-) + c-di-GMP(2-) <-> 2 GTP in the intracellular. GTP:GTP guanylyltransferase (EC 2.7.7.65), encoded by MetaCyc_GC5M_31_MONOMER or MetaCyc_GC5M_71_MONOMER or MetaCyc_GC5M_269_MONOMER or MetaCyc_GC5M_270_MONOMER or MetaCyc_GC5M_346_MONOMER or MetaCyc_GC5M_698_MONOMER or MetaCyc_GC5M_998_MONOMER or MetaCyc_GC5M_1109_MONOMER or MetaCyc_GC5M_1115_MONOMER or MetaCyc_GC5M_1235_MONOMER or MetaCyc_GC5M_1325_MONOMER or MetaCyc_GC5M_1400_MONOMER or MetaCyc_GC5M_1548_MONOMER.
- H(+) + diphosphate(3-) + GTP <-> H(+) + guanosine 3'-diphosphate 5'-triphosphate + H2O in the intracellular. MNXR63945_i (EC 3.1.7.2), encoded by MetaCyc_GC5M_1125_MONOMER.
- a biotinylated [BCCP monomer] + diphosphate(3-) + AMP <-> a [biotin-carboxyl-carrier protein monomer] + ATP + biotin in the intracellular. MNXR20176_i (EC 6.3.4.15), encoded by MetaCyc_GC5M_1346_MONOMER or MetaCyc_GC5M_1380_MONOMER.
- 2'-deoxyribonucleoside triphosphate + DNA <-> diphosphate(3-) + DNA in the intracellular. Deoxynucleoside triphosphate:DNA deoxynucleotidyltransferase (EC 2.7.7.31, 2.7.7.49, 2.7.7.7), encoded by MetaCyc_GC5M_514_MONOMER or MetaCyc_GC5M_854_MONOMER or MetaCyc_GC5M_280_MONOMER or MetaCyc_GC5M_364_MONOMER or MetaCyc_GC5M_1018_MONOMER or MetaCyc_GC5M_1254_MONOMER or MetaCyc_GC5M_1776_MONOMER.
- H2O + a RNA-DNA hybrid <-> DNA + a nucleoside monophosphate in the intracellular. MNXR61655_i (EC 3.1.26.4), encoded by MetaCyc_GC5M_567_MONOMER or MetaCyc_GC5M_696_MONOMER or MetaCyc_GC5M_1386_MONOMER.
- a tRNA precursor with a 5' extension and a short 3' extension <-> a tRNA precursor with a 5' extension + a nucleoside monophosphate in the intracellular. MNXR38001_i (EC 3.1.13.5), no gene assigned.
- ribonucleoside diphosphate + a tRNA precursor with a 5' extension <-> a tRNA precursor with a 5' extension and a short 3' extension + phosphate in the intracellular. MNXR37999_i (EC 2.7.7.56), no gene assigned.
- a tRNA precursor with a 5' extension and a short 3' extension <-> a single-stranded RNA + a tRNA precursor with a short 3' extension in the intracellular. MNXR19665_i (EC 3.1.26.5), encoded by MetaCyc_GC5M_138_MONOMER or MetaCyc_GC5M_1079_MONOMER.
- RNase G degradation substrate mRNA <-> 2 a single-stranded RNA in the intracellular. MNXR24323_i (EC 3.1.26.12), encoded by MetaCyc_GC5M_138_MONOMER.
- RNase III mRNA processing substrate <-> RNase III processing product mRNA + 2 a single-stranded RNA in the intracellular. MNXR19663_i (EC 3.1.26.3), encoded by MetaCyc_GC5M_138_MONOMER or MetaCyc_GC5M_713_MONOMER or MetaCyc_GC5M_1123_MONOMER.
- RNase E mRNA processing substrate <-> RNase E processing product mRNA + a single-stranded RNA in the intracellular. MNXR24321_i (EC 3.1.26.12), encoded by MetaCyc_GC5M_138_MONOMER.
- RNase E degradation substrate mRNA <-> a single-stranded RNA in the intracellular. MNXR19661_i (EC 3.1.26.12), encoded by MetaCyc_GC5M_138_MONOMER.
- 5S rRNA + 2 a single-stranded RNA <-> 9S rRNA in the intracellular. MNXR24322_i (EC 3.1.26.12), encoded by MetaCyc_GC5M_138_MONOMER.
- a tRNA precursor with a 5' extension <-> a single-stranded RNA + an uncharged tRNA in the intracellular. MNXR24308_i (EC 3.1.26.5), encoded by MetaCyc_GC5M_138_MONOMER.
- a tRNA precursor with a short 3' extension <-> an uncharged tRNA + a nucleoside monophosphate in the intracellular. MNXR38002_i (EC 3.1.13.5), no gene assigned.
- ribonucleoside diphosphate + an uncharged tRNA <-> a tRNA precursor with a short 3' extension + phosphate in the intracellular. MNXR38000_i (EC 2.7.7.56), no gene assigned.
- DNA <-> a nucleoside monophosphate in the intracellular. MNXR37948_i (EC 3.1.11.-), encoded by MetaCyc_GC5M_514_MONOMER.
- H2O + a nucleoside monophosphate <-> ribonucleoside + phosphate in the intracellular. 5'-ribonucleotide phosphohydrolase (EC 3.1.3.31, 3.1.3.5), encoded by MetaCyc_GC5M_647_MONOMER or MetaCyc_GC5M_985_MONOMER.
- H2O + single-stranded DNA <-> a single-stranded oligodeoxyribonucleotide + a nucleoside monophosphate in the intracellular. MNXR61637_i (EC 3.1.11.6), encoded by MetaCyc_GC5M_1623_MONOMER.
- a nucleoside monophosphate <-> RNase II degradation substrate mRNA in the intracellular. MNXR36848_i (EC 3.1.13.1), encoded by MetaCyc_GC5M_138_MONOMER or MetaCyc_GC5M_184_MONOMER.
- a tRNA precursor with a 5' extension and a long 3' trailer <-> a tRNA precursor with a 5' extension and a short 3' extension + a nucleoside monophosphate in the intracellular. MNXR37998_i (EC 3.1.13.1), encoded by MetaCyc_GC5M_138_MONOMER or MetaCyc_GC5M_184_MONOMER.
- a polycistronic tRNA precursor <-> a tRNA precursor with a 5' extension and a short 3' extension + a polycistronic tRNA precursor in the intracellular. MNXR24313_i (EC 3.1.26.12), encoded by MetaCyc_GC5M_138_MONOMER.
- a polycistronic tRNA precursor <-> a polycistronic tRNA precursor + a tRNA precursor with a 5' extension and a long 3' trailer in the intracellular. MNXR24306_i (EC 3.1.26.12), encoded by MetaCyc_GC5M_138_MONOMER.
- a tRNA precursor with a 5' extension and a long 3' trailer <-> a tRNA precursor with a 5' extension + a nucleoside monophosphate in the intracellular. MNXR37944_i (EC 3.1.13.1), encoded by MetaCyc_GC5M_184_MONOMER.
- a nucleoside monophosphate <-> mutated tRNA in the intracellular. MNXR38004_i (EC 3.1.13.1), encoded by MetaCyc_GC5M_184_MONOMER.
- H2O + a dinucleotide (nucleic acid) <-> 2 H(+) + 2 a nucleoside monophosphate in the intracellular. MNXR62054_i (EC 3.6.1.9), encoded by MetaCyc_GC5M_798_MONOMER.
- H2O + ribonucleoside triphosphate <-> H(+) + diphosphate(3-) + a nucleoside monophosphate in the intracellular. MNXR36946_i (EC 3.6.1.19), encoded by MetaCyc_GC5M_1578_MONOMER.
- diphosphate(3-) + RNA <-> RNA + ribonucleoside triphosphate in the intracellular. MNXR14612_i (EC 2.7.7.48, 2.7.7.6), encoded by MetaCyc_GC5M_1153_MONOMER or MetaCyc_GC5M_1838_MONOMER or MetaCyc_GC5M_1839_MONOMER.
- RNA + ribonucleoside diphosphate <-> RNA + phosphate in the intracellular. MNXR17217_i (EC 2.7.7.56, 2.7.7.8), encoded by MetaCyc_GC5M_399_MONOMER.
- RNA + H2O <-> a 3' phosphooligonucleotide + nucleoside 3'-phosphate in the intracellular. MNXR61660_i (EC 3.1.27.1, 3.1.27.5), encoded by MetaCyc_GC5M_138_MONOMER.
- H(+) + ATP + ribonucleoside diphosphate <-> ribonucleoside triphosphate + ADP in the intracellular. ATP:nucleoside-diphosphate phosphotransferase (EC 2.7.4.6), encoded by MetaCyc_GC5M_40_MONOMER.
- ATP + messenger RNA <-> diphosphate(3-) + messenger RNA in the intracellular. MNXR62071_i (EC 2.7.7.19), encoded by MetaCyc_GC5M_922_MONOMER.
- Dimethylallyl diphosphate + polynucleotide <-> diphosphate(3-) + a tRNA containing N6-dimethylallyladenosine in the intracellular. MNXR63935_i (EC 2.5.1.75), encoded by MetaCyc_GC5M_279_MONOMER.
- 2 H(+) + diphosphate(3-) + AMP + a [tRNAIle2]-2-lysidine34 <-> a [tRNAIle2]-cytidine34 + ATP + L-lysinium(1+) in the intracellular. MNXR63196_i (EC 6.3.4.19), encoded by MetaCyc_GC5M_161_MONOMER.
- Geranylgeranyl diphosphate + 3 Isopentenyl diphosphate <-> 3 diphosphate(3-) + all-trans-Heptaprenyl diphosphate in the intracellular. MNXR62383_i (EC 2.5.1.-), encoded by MetaCyc_GC5M_1581_MONOMER.
- H(+) + 2 phosphate <-> diphosphate(3-) + H2O in the intracellular. diphosphate phosphohydrolase (EC 3.6.1.1), encoded by MetaCyc_GC5M_1393_MONOMER.
- H2O + DNA <-> a 5'-phospho terminated DNA + a 3'-hydroxy terminated DNA in the intracellular. MNXR61647_i (EC 3.1.21.7), encoded by MetaCyc_GC5M_354_MONOMER.
- H2O + thiamine(1+) monophosphate(2-) <-> thiamine(1+) + phosphate in the intracellular. MNXR5047_i (EC 3.1.3.2), encoded by MetaCyc_GC5M_1130_MONOMER.
- H(+) + AMP + Thiamine diphosphate <-> ATP + thiamine(1+) in the intracellular. MNXR57101_i (EC 2.7.6.2), encoded by MetaCyc_GC5M_981_MONOMER.
- H(+) + 2 H(+) + UMP(2-) + 2 phosphate <-> UTP (3-) + 2 H2O in the intracellular. MNXR14429_i (EC 3.1.3.2, 3.6.1.29, 3.6.1.5), no gene assigned.
- 2 H2O + CTP(3-) <-> H(+) + 2 H(+) + CMP + 2 phosphate in the intracellular. MNXR9881_i (EC 3.6.1.5), no gene assigned.
- (6R)-5,10-methylenetetrahydrofolate + H2O <-> formaldehyde + (6S)-5,6,7,8-tetrahydrofolate in the intracellular. R09093, no gene assigned.
- (6S)-5,6,7,8-tetrahydrofolate + N-formylmethionyl-tRNA(fMet) <-> 10-formyltetrahydrofolate(2-) + L-methionyl-tRNA(fMet) in the intracellular. MNXR62026_i (EC 2.1.2.9), encoded by MetaCyc_GC5M_939_MONOMER.
- H2O + cis-aconitate(3-) <-> D-threo-isocitrate(3-) in the intracellular. MNXR444_i (EC 4.2.1.3), no gene assigned.
- a primary alcohol + phosphate <-> phosphate monoester (0) + H2O in the intracellular. phosphate-monoester phosphohydrolase (EC 3.1.3.1, 3.1.3.2), encoded by MetaCyc_GC5M_774_MONOMER or MetaCyc_GC5M_1130_MONOMER.
- [protein]-disulfide + H2O + a primary alcohol <-> alkyl hydroperoxide + 2 peptidyl-cysteine in the intracellular. MNXR61450_i (EC 1.11.1.15), encoded by MetaCyc_GC5M_1496_MONOMER.
- thioredoxin + alkyl hydroperoxide <-> thioredoxin disulfide + H2O + a primary alcohol in the intracellular. MNXR63926_i (EC 1.11.1.15), encoded by MetaCyc_GC5M_1496_MONOMER.
- thioredoxin <-> thioredoxin disulfide + 2 e(-) in the intracellular. MNXR64198_i, no gene assigned.
- thioredoxin + a protein-L-methionine-(S)-S-oxide <-> thioredoxin disulfide + H2O + L-methionine zwitterion in the intracellular. MNXR63596_i (EC 1.8.4.11), encoded by MetaCyc_GC5M_766_MONOMER.
- H2O + a protein with N-terminal methionine <-> L-methionine zwitterion + a peptide in the intracellular. MNXR61744_i (EC 3.4.11.18), encoded by MetaCyc_GC5M_1159_MONOMER.
- H2O + a peptide with a leader sequence <-> a leader sequence + a peptide in the intracellular. MNXR61786_i (EC 3.4.21.89), encoded by MetaCyc_GC5M_660_MONOMER.
- a peptide + a protein c-terminal S-farnesyl-L-cysteine <-> a protein S-farnesyl-L-cysteine in the intracellular. MNXR62447_i (EC 3.4.24.84), encoded by MetaCyc_GC5M_1194_MONOMER.
- H2O + a O-sialoglycoprotein <-> a peptide in the intracellular. MNXR61809_i (EC 3.4.24.57), encoded by MetaCyc_GC5M_862_MONOMER.